Fructose and mannose metabolism in Bacteroides intestinalis
Subsystem of Bacteroides intestinalis 341, DSM 17393 (cgj-tang/MAMBO_MCMC_run), a genome-scale metabolic model of Bacteroides intestinalis. It holds 3 reactions and 6 genes.
The model file names no subsystems; reactions are grouped by the subsystem or pathway that their identifiers have in BiGG, VMH, KEGG or MetaCyc, so a group may be only a fragment of its pathway.

1. D-Fructose 1-phosphate D-glyceraldehyde-3-phosphate-lyase, EC 4.1.2.13
   D-Fructose 1-phosphate <-> Dihydroxyacetone phosphate + D-Glyceraldehyde  (cytosol)
   Genes: 0000000.0.peg.3932 [g290]

2. GDP-L-fucose synthase, EC 1.1.1.271
   GDP-4-dehydro-6-deoxy-alpha-D-mannose(2-) + H+ + NADPH -> GDP-L-fucose(2-) + NADP+  (cytosol)
   Genes: 0000000.0.peg.2486 [g340]

3. Alpha-galactosidase (EC 3.2.1.22)
   H2O + mannotriose (beta-1,4) <-> D-Galactose + Melibiose  (cytosol)
   Genes: 0000000.0.peg.1002 [g326] or 0000000.0.peg.2550 [g327] or 0000000.0.peg.2881 [g328] or 0000000.0.peg.3023 [g329]